Aminosugar metabolism in an organism or community that the file does not name
Subsystem of iHsaEC21_clean (MSBIDynamics/HMPV-Host-VBOF), a genome-scale metabolic model of an organism or community that the file does not name. It holds 6 reactions and 7 genes.
The model file names no subsystems; reactions are grouped by the subsystem or pathway that their identifiers have in BiGG, VMH, KEGG or MetaCyc, so a group may be only a fragment of its pathway.

1. N-Acetylneuraminate 9-phosphate pyruvate-lyase (pyruvate-phosphorylating), EC 2.5.1.57
   N-Acetyl-D-mannosamine 6-phosphate + Phosphoenolpyruvate + H2O → N-Acetylneuraminate 9-phosphate + Phosphate  (CCO-CYTOSOL)
   Genes: NANS
   MetaNetX MNXR95288

2. N-Acetylneuraminate 9-phosphate phosphohydrolase, EC 3.1.3.29
   N-Acetylneuraminate 9-phosphate + H2O → Phosphate + N-acetyl-beta-neuraminate  (CCO-CYTOSOL)
   MetaNetX MNXR95290

3. N-Acetylneuraminate 9-phosphate pyruvate-lyase (pyruvate-phosphorylating)
   Phosphoenolpyruvate + H2O + D-mannopyranose 6-phosphate → 2-keto-3-deoxy-D-glycero-D-galactononic acid 9-phosphate + Phosphate  (CCO-CYTOSOL)
   Genes: NANS
   MetaNetX MNXR95289

4. 2-keto-3deoxy-D-glycero-D-galactononic acid phosphohydrolase
   2-keto-3-deoxy-D-glycero-D-galactononic acid 9-phosphate + H2O → 2-keto-3-deoxy-D-glycero-D-galactononic acid + Phosphate  (CCO-CYTOSOL)
   MetaNetX MNXR100931

5. hexokinase (D-glucosamine:ATP), EC 2.7.1.1, 2.7.1.8
   D-Glucosamine + ATP → D-Glucosamine 6-phosphate + ADP + H+  (CCO-CYTOSOL)
   Genes: HK1 or GCK or HK1 or HK1 or HK3 or HK1 or GCK or HKDC1 or HK2 or HK1 or GCK
   Rhea 10950, 10949; KEGG R01961; MetaNetX MNXR100613

6. N-acetylglucosamine-6-phosphate synthase
   D-Glucosamine 6-phosphate + Acetyl-CoA → N-Acetyl-D-glucosamine 6-phosphate + CoA + H+  (CCO-CYTOSOL)
   Genes: GNPNAT1

Genes: GNPNAT1, NANS, HK1, GCK, HK3, HKDC1, HK2